# Protein export - Brevibacterium sp. BDJS002
KEGG pathway breb03060
Organism: Brevibacterium sp. BDJS002 (Prokaryotes > Bacteria > Actinomycetota > Brevibacterium)
Derived from the reference map by orthology, which does not show that the pathway is active here.
Only part of this genome's gene assignments is listed here.
Class: Genetic Information Processing > Folding, sorting and degradation

## Genes
ffs (PGC08_04795): signal recognition particle 4.5S RNA [K01983]
secA (PGC08_07965): preprotein translocase subunit SecA [K03070; EC 7.4.2.8]
secA2 (PGC08_10390): preprotein translocase subunit SecA [K03070; EC 7.4.2.8]
secE (PGC08_06130): preprotein translocase subunit SecE [K03073]
secF (PGC08_11330): preprotein translocase subunit SecF [K03074]
secG (PGC08_10945): preprotein translocase subunit SecG [K03075]
secY (PGC08_06375): preprotein translocase subunit SecY [K03076]
lepB (PGC08_13055): signal peptidase I [K03100; EC 3.4.21.89]
lepB (PGC08_13060): signal peptidase I [K03100; EC 3.4.21.89]
ffh (PGC08_13090): signal recognition particle subunit SRP54 [K03106; EC 3.6.5.4]
ftsY (PGC08_13100): fused signal recognition particle receptor [K03110]
tatC (PGC08_06025): sec-independent protein translocase protein TatC [K03118]
tatC (PGC08_10400): sec-independent protein translocase protein TatC [K03118]
yidC (PGC08_19350): membrane protein insertase YidC [K03217]
